One subsystem of The Consensus Genome-Scale Metabolic Model of Yeast (hongzhonglu/digital_cell_course), a genome-scale metabolic model of Saccharomyces cerevisiae S288C: 11 reactions and 14 genes.

1. acetyl-CoA synthetase, EC 6.2.1.1
   acetate + ATP + CoA => acetyl-CoA + AMP + diphosphate  (cytoplasm)
   Genes: ACS1 or ACS2
   Evidence: PMID 8910545

2. acetyl-CoA synthetase nuclear, EC 6.2.1.1
   acetate + ATP + CoA => acetyl-CoA + AMP + diphosphate  (nucleus)
   Genes: ACS2
   Evidence: PMID 16857587

3. homocitrate synthase, EC 2.3.3.14
   2-oxoglutarate + acetyl-CoA + H2O => CoA + H+ + homocitrate  (nucleus)
   Genes: LYS21 or LYS20
   Note: MetaNetX ID curated (PR #220)

4. aldehyde dehydrogenase (acetylaldehyde, NADP), EC 1.2.1.5
   acetaldehyde + H2O + NADP(+) => acetate + 2 H+ + NADPH  (mitochondrion)
   Genes: ALD5 or ALD4
   Evidence: PMID 15256563

5. L-lactaldehyde:NADP+ 1-oxidoreductase, EC 1.1.1.-, 1.1.1.21, 1.1.1.265, 1.1.1.283
   H+ + methylglyoxal + NADPH => (S)-lactaldehyde + NADP(+)  (cytoplasm)
   Genes: GRE3 or GRE2
   Evidence: PMID 12722185

6. lactaldehyde dehydrogenase
   (S)-lactaldehyde + H2O + NAD => (S)-lactate + 2 H+ + NADH  (cytoplasm)
   Genes: GRE2
   Evidence: PMID 3908097

7. lactoylglutathione lyase, EC 4.4.1.5
   glutathione + methylglyoxal => (R)-S-lactoylglutathione  (cytoplasm)
   Genes: GLO1

8. malic enzyme (NAD), EC 1.1.1.38
   (S)-malate + NAD => CO2 + NADH + pyruvate  (mitochondrion)
   Genes: MAE1
   Evidence: PMID 9603875, 15491864, 22851014

9. (R)-2-hydroxyglutarate:pyruvate oxidoreductase, EC 1.1.99.40
   pyruvate + 2-hydroxyglutarate => (R)-lactate + 2-oxoglutarate  (mitochondrion)
   Genes: DLD2 or DLD3

10. homocitrate synthase, EC 2.3.3.14
   2-oxoglutarate + acetyl-CoA + H2O => CoA + H+ + homocitrate  (mitochondrion)
   Genes: LYS21 or LYS20
   Note: MetaNetX ID curated (PR #220)

11. pyruvate carboxylase, EC 6.4.1.1
   ATP + bicarbonate + pyruvate => ADP + H+ + oxaloacetate + phosphate  (cytoplasm)
   Genes: PYC2 or PYC1

Subsystem: Pyruvate metabolism